Path2Models BMID000000141442: Chloroalkane and chloroalkene degradation
Organism: Mycobacterium vanbaalenii (strain DSM 7251 / PYR-1)
11 reactions and 19 genes.
The model assigns no subsystems; reactions are grouped by the KEGG pathway of their KEGG reaction, so a group may be only a fragment of its pathway. Arrows are two-way because the pipeline did not curate directions.

reaction | equation | compartment | EC | gene rule | PMID
MNXR16045_i: trans-1,3-Dichloropropene chlorohydrolase | H2O + (E)-1,3-dichloropropene <-> H(+) + Cl(-) + 3-chloroprop-2-en-1-ol | intracellular | 3.8.1.5 | Mvan_2384 | -
MNXR15972_i: trans-3-Chloro-2-propene-1-ol:NAD+ oxidoreductase | H(+) + NADH(2-) + trans-3-Chloroallyl aldehyde <-> 3-chloroprop-2-en-1-ol + NAD(+) | intracellular | 1.1.1.1 | Mvan_0013 or Mvan_0443 or Mvan_0669 or Mvan_3073 or Mvan_5164 or Mvan_5450 | -
MNXR15973_i: cis-3-chloro-2-propene-1-ol:NAD+ oxidoreductase | H(+) + NADH(2-) + cis-3-Chloroallyl aldehyde <-> cis-3-chloroprop-2-en-1-ol + NAD(+) | intracellular | 1.1.1.1 | Mvan_0013 or Mvan_0443 or Mvan_0669 or Mvan_3073 or Mvan_5164 or Mvan_5450 | -
MNXR16046_i: cis-1,3-Dichloropropene chlorohydrolase | H2O + (Z)-1,3-dichloropropene <-> H(+) + Cl(-) + cis-3-chloroprop-2-en-1-ol | intracellular | 3.8.1.5 | Mvan_2384 | -
MNXR9912_i: Chloroacetic acid halidohydrolase | H(+) + glycolate + Cl(-) <-> chloroacetate + H2O | intracellular | 3.8.1.10, 3.8.1.2, 3.8.1.3, 3.8.1.9 | Mvan_0108 or MetaCyc_GIWR_111_MONOMER | -
MNXR16009_i: Chloroacetaldehyde:NAD+ oxidoreductase | 2 H(+) + NADH(2-) + chloroacetate <-> chloroacetaldehyde + H2O + NAD(+) | intracellular | 1.2.1.-, 1.2.1.3 | Mvan_0105 or Mvan_1328 or Mvan_1468 or Mvan_1643 or Mvan_1856 or Mvan_4953 or Mvan_5157 | -
MNXR61047_i: toluene dioxygenase | 4 H(+) + 3 Cl(-) + glyoxylate + NAD(+) <-> H(+) + NADH(2-) + trichloroethene + H2O + dioxygen | intracellular | 1.14.12.11 | Mvan_0400 or Mvan_1327 | -
MNXR61048_i: toluene dioxygenase | 5 H(+) + 2 formate + 3 Cl(-) + NAD(+) <-> H(+) + NADH(2-) + trichloroethene + 2 H2O + dioxygen | intracellular | 1.14.12.11 | Mvan_0400 or Mvan_1327 | -
MNXR9958_i: 1,2-Dichloroethane halidohydrolase | H2O + 1,2-dichloroethane <-> H(+) + 2-chloroethanol + Cl(-) | intracellular | 3.8.1.5 | Mvan_2384 or MetaCyc_GIWR_2398_MONOMER | -
MNXR15975_i: R05237 | H2O + trans-3-Chloroallyl aldehyde <-> 2 H(+) + 3-chloroacrylate | intracellular | 1.2.1.3 | Mvan_0105 or Mvan_1328 or Mvan_1468 or Mvan_1643 or Mvan_1856 or Mvan_4953 or Mvan_5157 | -
MNXR59811_i: R05238 | H2O + cis-3-Chloroallyl aldehyde <-> 2 H(+) + cis-3-Chloroacrylic acid | intracellular | 1.2.1.3 | Mvan_0105 or Mvan_1328 or Mvan_1468 or Mvan_1643 or Mvan_1856 or Mvan_4953 or Mvan_5157 | -

Genes: Mvan_0108, MetaCyc_GIWR_111_MONOMER, Mvan_2384, Mvan_0013, Mvan_0443, Mvan_0669, Mvan_3073, Mvan_5164, Mvan_5450, Mvan_0105, Mvan_1328, Mvan_1468, Mvan_1643, Mvan_1856, Mvan_4953, Mvan_5157, MetaCyc_GIWR_2398_MONOMER, Mvan_0400, Mvan_1327